Organism: Rattus norvegicus
Category: Metabolic

Summary:
Phosphatidylethanolamines (PE) are a class of phospholipids that incorporate a phosphoric acid headgroup into a diacylglycerol backbone. They are the second most abundant phospholipid in eukaryotic cell membranes, and contrary to phosphatidylcholine, it is concentrated with phosphatidylserine in the cell membrane's inner leaflet. In the visualization, all enzymes that are dark green in colour are membrane-localized. The first pathway synthesizes phosphatidylethanolamine from ethanolamine via the Kennedy pathway. First, the cytosol-localized enzyme choline/ethanolamine kinase catalyzes the conversion of choline into phosphocholine. Second, choline-phosphate cytidylyltransferase, localized to the endoplasmic reticulum membrane, catalyzes the conversion of phosphocholine to CDP-choline. Last, choline/ethanolaminephosphotransferase catalyzes phosphatidylcholine biosynthesis from CDP-choline. It requires either magnesium or manganese ions as cofactors. Phosphatidylethanolamine is also synthesized from phosphatidylserine at the mitochondrial inner membrane by phosphatidylserine decarboxylase. Phosphatidylserine, itself, is synthesized using a base-exchange reaction with phosphatidylcholine. This reaction is catalyzed by phosphatidylserine synthase which is located in the endoplasmic reticulum membrane.

Proteins:
Phosphatidylserine decarboxylase proenzyme, mitochondrial (Pisd, D3ZAW2); Phosphatidylserine synthase 1 (Ptdss1, Q5PQL5); Ethanolamine-phosphate cytidylyltransferase (Pcyt2, O88637); Choline kinase alpha (Chka, Q01134); Cholinephosphotransferase 1 (Chpt1, Q66H21)

Metabolites:
Adenosine diphosphate; Adenosine triphosphate; CDP-Ethanolamine; Carbon dioxide; Choline; Cytidine monophosphate; Cytidine triphosphate; DG(18:0/20:3(8Z,11Z,14Z)/0:0); Ethanolamine; Hydrogen Ion; L-Serine; O-Phosphoethanolamine; PC(18:0/20:3(8Z,11Z,14Z)); PE(18:0/20:3(8Z,11Z,14Z)); PS(18:0/20:3(8Z,11Z,14Z)); Pyrophosphate

Reactions:
1. L-Serine + PC(18:0/20:3(8Z,11Z,14Z)) => PS(18:0/20:3(8Z,11Z,14Z)) + Choline; catalyst: Phosphatidylserine synthase 1 (Ptdss1); EC 2.7.8.-
2. Transport: PS(18:0/20:3(8Z,11Z,14Z)) [Endoplasmic Reticulum Membrane] => PS(18:0/20:3(8Z,11Z,14Z)) [Mitochondrial Inner Membrane]
3. PS(18:0/20:3(8Z,11Z,14Z)) => Carbon dioxide + PE(18:0/20:3(8Z,11Z,14Z)); catalyst: Phosphatidylserine decarboxylase proenzyme, mitochondrial (Pisd)
4. Transport: PE(18:0/20:3(8Z,11Z,14Z)) [Endoplasmic Reticulum Membrane] => PE(18:0/20:3(8Z,11Z,14Z)) [Mitochondrial Inner Membrane]
5. Ethanolamine + Adenosine triphosphate => Adenosine diphosphate + Hydrogen Ion + O-Phosphoethanolamine; catalyst: Choline/ethanolamine kinase (Chka); EC 2.7.1.82
6. Cytidine triphosphate + O-Phosphoethanolamine => CDP-Ethanolamine + Pyrophosphate; catalyst: Ethanolamine-phosphate cytidylyltransferase (Pcyt2); EC 2.7.7.14
7. CDP-Ethanolamine + DG(18:0/20:3(8Z,11Z,14Z)/0:0) => Cytidine monophosphate + PE(18:0/20:3(8Z,11Z,14Z)); catalyst: Cholinephosphotransferase 1 (Chpt1)

Linked pathways:
Phosphatidylcholine Biosynthesis via PC(18:0/20:3(8Z,11Z,14Z))

Pathway: Phosphatidylethanolamine Biosynthesis PE(18:0/20:3(8Z,11Z,14Z)) (SMP0087626, PW088645)